One subsystem of EMBL GEMs Curtobacterium flaccumfaciens UCD AKU, a genome-scale metabolic model of Curtobacterium flaccumfaciens UCD AKU: 23 reactions and 22 genes.
The model file names no subsystems; reactions are grouped by the subsystem or pathway that their identifiers have in BiGG, VMH, KEGG or MetaCyc, so a group may be only a fragment of its pathway.

- N2-Acetyl-L-ornithine + 2-Oxoglutarate ⇌ N-Acetyl-L-glutamate 5-semialdehyde + L-Glutamate in the cytosol. Acetylornithine transaminase (EC 2.6.1.11), encoded by WP_017887968.1.
- N-Acetyl-L-glutamate 5-semialdehyde + NADP+ + Phosphate ⇌ N-Acetyl-L-glutamyl 5-phosphate + H+ + NADPH in the cytosol. N-acetyl-g-glutamyl-phosphate reductase (EC 1.2.1.38), encoded by WP_017887971.1.
- Acetyl-CoA + L-Glutamate → N-Acetyl-L-glutamate + CoA + H+ in the cytosol. N-acetylglutamate synthase (EC 2.3.1.1), encoded by WP_017887664.1 or WP_017887970.1.
- N-Acetyl-L-glutamate + ATP → N-Acetyl-L-glutamyl 5-phosphate + ADP in the cytosol. Acetylglutamate kinase (EC 2.7.2.8), encoded by WP_017887969.1.
- ATP + L-Glutamate → ADP + L-Glutamate 5-phosphate in the cytosol. Glutamate 5-kinase (EC 2.7.2.11), encoded by WP_017885974.1.
- L-Glutamate 5-phosphate + H+ + NADPH → L-Glutamate 5-semialdehyde + NADP+ + Phosphate in the cytosol. Glutamate-5-semialdehyde dehydrogenase (EC 1.2.1.41), encoded by WP_017885972.1.
- L-Glutamate 5-semialdehyde → 1-Pyrroline-5-carboxylate + H+ + H2O in the cytosol. L-glutamate 5-semialdehyde dehydratase (spontaneous), spontaneous (no gene).
- 1-Pyrroline-5-carboxylate + 2 H2O + NAD+ → L-Glutamate + H+ + NADH in the cytosol. 1-pyrroline-5-carboxylate dehydrogenase (EC 1.5.1.12), encoded by WP_017886562.1 or WP_017887702.1.
- 1-Pyrroline-5-carboxylate + 2 H+ + NADPH → NADP+ + L-Proline in the cytosol. Pyrroline-5-carboxylate reductase (EC 1.5.1.2), encoded by WP_017888575.1.
- FAD + L-Proline → 1-Pyrroline-5-carboxylate + FADH2 + H+ in the cytosol. Proline dehydrogenase (EC 1.5.99.8), encoded by WP_017887702.1.
- 1-Pyrroline-5-carboxylate + 2 H+ + NADH → NAD+ + L-Proline in the cytosol. Pyrroline-5-carboxylate reductase(nadh) (EC 1.5.99.8), encoded by WP_017888575.1.
- L-Glutamate 5-phosphate + H+ + NADH → L-Glutamate 5-semialdehyde + NAD+ + Phosphate in the cytosol. Glutamate 5 semialdehyde dehydrogenase (EC 1.2.1.41), encoded by WP_017885972.1.
- H2O + L-Prolinylglycine → Glycine + L-Proline in the cytosol. Aminopeptidase (pro-gly), encoded by WP_017886087.1.
- 2 ATP + L-Glutamine + H2O + Bicarbonate → 2 ADP + Carbamoyl phosphate + L-Glutamate + 2 H+ + Phosphate in the cytosol. Carbamoyl-phosphate synthase (glutamine-hydrolysing) (EC 6.3.5.5), encoded by WP_017887181.1 or WP_017887182.1.
- Carbamoyl phosphate + Ornithine ⇌ L-Citrulline + H+ + Phosphate in the cytosol. Ornithine carbamoyltransferase (EC 2.1.3.3), encoded by WP_017887967.1.
- L-Aspartate + ATP + L-Citrulline → AMP + N(omega)-(L-Arginino)succinate + H+ + Diphosphate in the cytosol. Argininosuccinate synthase (EC 6.3.4.5), encoded by WP_017887966.1 or WP_017888027.1.
- N(omega)-(L-Arginino)succinate ⇌ L-Arginine + Fumarate in the cytosol. Argininosuccinate lyase (EC 4.3.2.1), encoded by WP_017887965.1 or WP_017888027.1.
- H+ + NADH + Succinic semialdehyde ⇌ Gamma-hydroxybutyrate + NAD+ in the cytosol. Gamma-hydroxybutyrate dehydrogenase (NADH) (EC 1.1.1.61), encoded by WP_040419171.1.
- Ornithine → Ammonium + L-Proline in the cytosol. Ornithine cyclodeaminase (EC 4.3.1.12), encoded by WP_017886439.1.
- 2-Oxoglutarate + Ornithine → L-Glutamate + L-Glutamate 5-semialdehyde in the cytosol. Ornithine transaminase (EC 2.6.1.13), encoded by WP_017887692.1.
- 2-Oxoglutarate + Putrescine → 4-Aminobutanal + L-Glutamate in the cytosol. Putrescine Transaminase (EC 2.6.1.82), no gene assigned.
- H2O + NAD+ + Succinic semialdehyde → 2 H+ + NADH + Succinate in the cytosol. Succinate-semialdehyde dehydrogenase (NAD) (EC 1.2.1.24), encoded by WP_017887386.1 or WP_017888716.1.
- H2O + NADP+ + Succinic semialdehyde → 2 H+ + NADPH + Succinate in the cytosol. Succinate-semialdehyde dehydrogenase (NADP) (EC 1.2.1.79), encoded by WP_017887386.1 or WP_017888716.1.

Subsystem: Arginine and proline metabolism